AGORA2 Enterococcus faecalis SF350: Tyrosine metabolism
Organism: Enterococcus faecalis SF350
5 reactions and 7 genes.

1. 3-Hydroxy-L-Tyrosine Carboxy-Lyase (3HLYTCL), EC 4.1.1.28
   L-dopa + H+ -> CO2 + Dopamine  (cytosol)
   Genes: 1169251.3.992.peg

2. prephenate dehydrogenase (PPND), EC 1.3.1.12
   NAD+ + Prephenate -> 3-(4-hydroxyphenyl)pyruvate + CO2 + NADH  (cytosol)
   Genes: 1169251.3.1980_15.peg

3. Tyrosine Transaminase (TYRTA), EC 2.6.1.1, 2.6.1.5, 2.6.1.57, 2.6.1.9
   2-Oxoglutarate + L-tyrosine <-> 3-(4-hydroxyphenyl)pyruvate + L-glutamate  (cytosol)
   Genes: 1169251.3.1265_21.peg or 1169251.3.182_21.peg or 1169251.3.2569_21.peg or 1169251.3.548_16_21.peg or 1169251.3.548_16_21.peg

4. PrephenateNADP+ oxidoreductase(decarboxylating) (PPND2), EC 1.3.1.13
   NADP+ + Prephenate -> 3-(4-hydroxyphenyl)pyruvate + CO2 + NADPH  (cytosol)
   Genes: WUG_RS06720

5. L-Tyrosine Carboxy-Lyase (TYRCBOX), EC 4.1.1.25, 4.1.1.28
   H+ + L-tyrosine -> CO2 + Tyramine  (cytosol)
   Genes: 1169251.3.992.peg